2-Oxocarboxylic acid metabolism - Vibrio rotiferianus
KEGG pathway vro01210
Organism: Vibrio rotiferianus (Prokaryotes > Bacteria > other Gammaproteobacteria > Vibrio)
Derived from the reference map by orthology, which does not show that the pathway is active here.
Class: Pathway map

[Valine/isoleucine biosynthesis, pyruvate => valine / 2-oxobutanoate => isoleucine (module M00019, complete in this genome)]
(1) Pyruvate => (S)-2-Acetolactate. (S)-2-Acetolactate + CO2 <=> 2 Pyruvate (R00226, EC 2.2.1.6). Catalysed by acetolactate synthase I/II/III large subunit: BSZ04_21520, BSZ04_23470; acetolactate synthase I/III small subunit: BSZ04_21515; acetolactate synthase II small subunit: BSZ04_23465.
(2) (S)-2-Acetolactate <=> 3-Hydroxy-3-methyl-2-oxobutanoic acid (R05071, EC 1.1.1.86). Catalysed by ketol-acid reductoisomerase: BSZ04_23075.
(3) 3-Hydroxy-3-methyl-2-oxobutanoic acid => (R)-2,3-Dihydroxy-3-methylbutanoate. (R)-2,3-Dihydroxy-3-methylbutanoate + NADP+ <=> 3-Hydroxy-3-methyl-2-oxobutanoic acid + NADPH + H+ (R04440, EC 1.1.1.86). Catalysed by ketol-acid reductoisomerase: BSZ04_23075.
  Alternative to steps 2-3: (S)-2-Acetolactate => (R)-2,3-Dihydroxy-3-methylbutanoate. (R)-2,3-Dihydroxy-3-methylbutanoate + NADP+ <=> (S)-2-Acetolactate + NADPH + H+ (R04439, EC 1.1.1.86). Catalysed by ketol-acid reductoisomerase: BSZ04_23075.
(4) (R)-2,3-Dihydroxy-3-methylbutanoate => 3-Methyl-2-oxobutanoic acid. (R)-2,3-Dihydroxy-3-methylbutanoate <=> 3-Methyl-2-oxobutanoic acid + H2O (R04441, EC 4.2.1.9). Catalysed by dihydroxy-acid dehydratase: BSZ04_23455.
(5) 3-Methyl-2-oxobutanoic acid <=> L-Valine. L-Valine + 2-Oxoglutarate <=> 3-Methyl-2-oxobutanoic acid + L-Glutamate (R01214, EC 2.6.1.42). Catalysed by branched-chain amino acid aminotransferase: BSZ04_23460.
(6) New starting compound: 2-Oxobutanoate => (S)-2-Aceto-2-hydroxybutanoate. Pyruvate + 2-Oxobutanoate <=> (S)-2-Aceto-2-hydroxybutanoate + CO2 (R08648, EC 2.2.1.6). Catalysed by acetolactate synthase I/II/III large subunit: BSZ04_21520, BSZ04_23470; acetolactate synthase I/III small subunit: BSZ04_21515; acetolactate synthase II small subunit: BSZ04_23465.
(7) (S)-2-Aceto-2-hydroxybutanoate <=> (R)-3-Hydroxy-3-methyl-2-oxopentanoate (R05069, EC 1.1.1.86). Catalysed by ketol-acid reductoisomerase: BSZ04_23075.
(8) (R)-3-Hydroxy-3-methyl-2-oxopentanoate => (R)-2,3-Dihydroxy-3-methylpentanoate. (R)-2,3-Dihydroxy-3-methylpentanoate + NADP+ <=> (R)-3-Hydroxy-3-methyl-2-oxopentanoate + NADPH + H+ (R05068, EC 1.1.1.86). Catalysed by ketol-acid reductoisomerase: BSZ04_23075.
(9) (R)-2,3-Dihydroxy-3-methylpentanoate => (S)-3-Methyl-2-oxopentanoic acid. (R)-2,3-Dihydroxy-3-methylpentanoate <=> (S)-3-Methyl-2-oxopentanoic acid + H2O (R05070, EC 4.2.1.9). Catalysed by dihydroxy-acid dehydratase: BSZ04_23455.
(10) (S)-3-Methyl-2-oxopentanoic acid <=> L-Isoleucine. L-Isoleucine + 2-Oxoglutarate <=> (S)-3-Methyl-2-oxopentanoic acid + L-Glutamate (R02199, EC 2.6.1.42). Catalysed by branched-chain amino acid aminotransferase: BSZ04_23460.

[Citrate cycle, first carbon oxidation, oxaloacetate => 2-oxoglutarate (module M00010, complete in this genome)]
(1) Oxaloacetate + Acetyl-CoA => Citrate. Citrate + CoA <=> Acetyl-CoA + H2O + Oxaloacetate (R00351, EC 2.3.3.1, 2.3.3.5). Catalysed by citrate synthase: BSZ04_19185; 2-methylcitrate synthase: BSZ04_16120.
(2) Citrate => Isocitrate. Citrate <=> cis-Aconitate + H2O (R01325, EC 4.2.1.3). Catalysed by aconitate hydratase 2 / 2-methylisocitrate dehydratase: BSZ04_11020. Then: Isocitrate <=> cis-Aconitate + H2O (R01900, EC 4.2.1.3). Catalysed by aconitate hydratase 2 / 2-methylisocitrate dehydratase: BSZ04_11020. Alternatively: Citrate <=> Isocitrate (R01324, EC 4.2.1.3). Catalysed by aconitate hydratase 2 / 2-methylisocitrate dehydratase: BSZ04_11020.
(3) Isocitrate => 2-Oxoglutarate. Isocitrate + NADP+ <=> Oxalosuccinate + NADPH + H+ (R01899, EC 1.1.1.42). Catalysed by isocitrate dehydrogenase: BSZ04_18150. Then: Oxalosuccinate <=> 2-Oxoglutarate + CO2 (R00268, EC 1.1.1.42). Catalysed by isocitrate dehydrogenase: BSZ04_18150. Alternatively: Isocitrate + NADP+ <=> 2-Oxoglutarate + CO2 + NADPH + H+ (R00267, EC 1.1.1.42). Catalysed by isocitrate dehydrogenase: BSZ04_18150.

[Ornithine biosynthesis, glutamate => ornithine (module M00028, complete in this genome)]
(1) L-Glutamate => N-Acetyl-L-glutamate. Acetyl-CoA + L-Glutamate <=> CoA + N-Acetyl-L-glutamate (R00259, EC 2.3.1.1). Catalysed by argininosuccinate lyase / amino-acid N-acetyltransferase: BSZ04_09580; amino-acid N-acetyltransferase: BSZ04_11660; N-acetylglutamate synthase: BSZ04_17510.
(2) N-Acetyl-L-glutamate => N-Acetyl-L-glutamate 5-phosphate. ATP + N-Acetyl-L-glutamate <=> ADP + N-Acetyl-L-glutamate 5-phosphate (R02649, EC 2.7.2.8). Catalysed by acetylglutamate kinase: BSZ04_09570.
(3) N-Acetyl-L-glutamate 5-phosphate => N-Acetyl-L-glutamate 5-semialdehyde. N-Acetyl-L-glutamate 5-semialdehyde + Orthophosphate + NADP+ <=> N-Acetyl-L-glutamate 5-phosphate + NADPH + H+ (R03443, EC 1.2.1.38). Catalysed by N-acetyl-gamma-glutamyl-phosphate reductase: BSZ04_09565.
(4) N-Acetyl-L-glutamate 5-semialdehyde => N-Acetylornithine. N-Acetylornithine + 2-Oxoglutarate <=> N-Acetyl-L-glutamate 5-semialdehyde + L-Glutamate (R02283, EC 2.6.1.11). Catalysed by acetylornithine/N-succinyldiaminopimelate aminotransferase: BSZ04_09385.
(5) N-Acetylornithine => L-Ornithine. N-Acetylornithine + H2O <=> Acetate + L-Ornithine (R00669, EC 3.5.1.16). Catalysed by acetylornithine deacetylase: BSZ04_09560.

[Leucine biosynthesis, 2-oxoisovalerate => 2-oxoisocaproate (module M00432, complete in this genome)]
(1) 3-Methyl-2-oxobutanoic acid + Acetyl-CoA => alpha-Isopropylmalate. alpha-Isopropylmalate + CoA <=> Acetyl-CoA + 3-Methyl-2-oxobutanoic acid + H2O (R01213, EC 2.3.3.13). Catalysed by 2-isopropylmalate synthase: BSZ04_21550.
(2) alpha-Isopropylmalate => (2R,3S)-3-Isopropylmalate. alpha-Isopropylmalate <=> 2-Isopropylmaleate + H2O (R03968, EC 4.2.1.33). Catalysed by 3-isopropylmalate/(R)-2-methylmalate dehydratase large subunit: BSZ04_21560; 3-isopropylmalate/(R)-2-methylmalate dehydratase small subunit: BSZ04_21565. Then: (2R,3S)-3-Isopropylmalate <=> 2-Isopropylmaleate + H2O (R04001, EC 4.2.1.33). Catalysed by 3-isopropylmalate/(R)-2-methylmalate dehydratase large subunit: BSZ04_21560; 3-isopropylmalate/(R)-2-methylmalate dehydratase small subunit: BSZ04_21565.
(3) (2R,3S)-3-Isopropylmalate => 4-Methyl-2-oxopentanoate. (2R,3S)-3-Isopropylmalate + NAD+ <=> (2S)-2-Isopropyl-3-oxosuccinate + NADH + H+ (R04426, EC 1.1.1.85). Catalysed by 3-isopropylmalate dehydrogenase: BSZ04_21555. Then: 4-Methyl-2-oxopentanoate + CO2 <=> (2S)-2-Isopropyl-3-oxosuccinate (R01652). Non-enzymatic.

[Ectoine biosynthesis, aspartate => ectoine (module M00033, complete in this genome)]
(1) L-Aspartate => 4-Phospho-L-aspartate. ATP + L-Aspartate <=> ADP + 4-Phospho-L-aspartate (R00480, EC 2.7.2.4). Catalysed by aspartate kinase: BSZ04_09815, BSZ04_10730, BSZ04_15285.
(2) 4-Phospho-L-aspartate => L-Aspartate 4-semialdehyde. L-Aspartate 4-semialdehyde + Orthophosphate + NADP+ <=> 4-Phospho-L-aspartate + NADPH + H+ (R02291, EC 1.2.1.11). Catalysed by aspartate-semialdehyde dehydrogenase: BSZ04_12560, BSZ04_12835.
(3) L-Aspartate 4-semialdehyde => L-2,4-Diaminobutanoate. L-Glutamate + L-Aspartate 4-semialdehyde <=> 2-Oxoglutarate + L-2,4-Diaminobutanoate (R06977, EC 2.6.1.76). Catalysed by diaminobutyrate-2-oxoglutarate transaminase: BSZ04_15275, BSZ04_17210.
(4) L-2,4-Diaminobutanoate => N(gamma)-Acetyldiaminobutyrate. L-2,4-Diaminobutanoate + Acetyl-CoA <=> N(gamma)-Acetyldiaminobutyrate + CoA (R06978, EC 2.3.1.178). Catalysed by L-2,4-diaminobutyric acid acetyltransferase: BSZ04_15270.
(5) N(gamma)-Acetyldiaminobutyrate => Ectoine. N(gamma)-Acetyldiaminobutyrate <=> H2O + Ectoine (R06979, EC 4.2.1.108). Catalysed by L-ectoine synthase: BSZ04_15280.

[Isoleucine biosynthesis, pyruvate => 2-oxobutanoate (module M00535, partly present)]
(1) Pyruvate => (R)-2-Methylmalate. Reaction R07399. No gene is listed for this step.
(2) (R)-2-Methylmalate => 2-Methylmaleate. (R)-2-Methylmalate <=> 2-Methylmaleate + H2O (R03896, EC 4.2.1.35). Catalysed by 3-isopropylmalate/(R)-2-methylmalate dehydratase large subunit: BSZ04_21560; 3-isopropylmalate/(R)-2-methylmalate dehydratase small subunit: BSZ04_21565.
(3) 2-Methylmaleate => D-erythro-3-Methylmalate. 2-Methylmaleate + H2O <=> D-erythro-3-Methylmalate (R03898, EC 4.2.1.35). Catalysed by 3-isopropylmalate/(R)-2-methylmalate dehydratase large subunit: BSZ04_21560; 3-isopropylmalate/(R)-2-methylmalate dehydratase small subunit: BSZ04_21565.
(4) D-erythro-3-Methylmalate => 2-Oxobutanoate. 2-Oxobutanoate + CO2 + NADH + H+ <=> D-erythro-3-Methylmalate + NAD+ (R00994, EC 1.1.1.85). Catalysed by 3-isopropylmalate dehydrogenase: BSZ04_21555.

[Further reactions]
  2-Oxoglutarate <=> L-Glutamate. L-Alanine + 2-Oxoglutarate <=> Pyruvate + L-Glutamate (R00258, EC 2.6.1.2). Catalysed by alanine-synthesizing transaminase: BSZ04_18590.
  Links 2-Oxoglutarate + L-Phenylalanine and L-Glutamate + Phenylpyruvate. L-Phenylalanine + 2-Oxoglutarate <=> Phenylpyruvate + L-Glutamate (R00694, EC 2.6.1.1). Catalysed by aspartate aminotransferase: BSZ04_08280.
  Links 2-Oxoglutarate + L-Tyrosine and L-Glutamate + 3-(4-Hydroxyphenyl)pyruvate. L-Tyrosine + 2-Oxoglutarate <=> 3-(4-Hydroxyphenyl)pyruvate + L-Glutamate (R00734, EC 2.6.1.1). Catalysed by aspartate aminotransferase: BSZ04_08280.
  2-Oxoglutarate => Succinyl-CoA. 2-Oxoglutarate + CoA + NAD+ <=> Succinyl-CoA + CO2 + NADH + H+ (R08549, EC 1.2.1.105). Catalysed by 2-oxoglutarate dehydrogenase E1 component: BSZ04_19160; dihydrolipoyl dehydrogenase: BSZ04_10930; 2-oxoglutarate dehydrogenase E2 component (dihydrolipoamide succinyltransferase): BSZ04_19155.
  2-Oxoadipate => Glutaryl-CoA. 2-Oxoadipate + CoA + NAD+ <=> Glutaryl-CoA + CO2 + NADH + H+ (R01933, EC 1.2.1.-). Catalysed by dihydrolipoyl dehydrogenase: BSZ04_10930; 2-oxoglutarate dehydrogenase E2 component (dihydrolipoamide succinyltransferase): BSZ04_19155.
  2-Oxoadipate <=> L-2-Aminoadipate. L-2-Aminoadipate + 2-Oxoglutarate <=> 2-Oxoadipate + L-Glutamate (R01939, EC 2.6.1.39). Catalysed by 2-aminoadipate transaminase: BSZ04_06260.
  Pyruvate => Acetyl-CoA. Pyruvate + CoA + NAD+ <=> Acetyl-CoA + CO2 + NADH + H+ (R00209, EC 1.2.1.104). Catalysed by pyruvate dehydrogenase E1 component: BSZ04_10920; dihydrolipoyl dehydrogenase: BSZ04_10930; pyruvate dehydrogenase E2 component (dihydrolipoyllysine-residue acetyltransferase): aceF (BSZ04_10925).
  3-Methyl-2-oxobutanoic acid => 2-Methylpropanoyl-CoA. 3-Methyl-2-oxobutanoic acid + CoA + NAD+ <=> 2-Methylpropanoyl-CoA + CO2 + NADH + H+ (R01210, EC 1.2.1.25). Catalysed by 2-oxoisovalerate dehydrogenase E1 component subunit alpha: BSZ04_00970; 2-oxoisovalerate dehydrogenase E1 component subunit beta: BSZ04_00975; dihydrolipoyl dehydrogenase: BSZ04_10930; 2-oxoisovalerate dehydrogenase E2 component (dihydrolipoyl transacylase): BSZ04_00980.
  2-Oxobutanoate <=> (S)-2-Aminobutanoate. (S)-2-Aminobutanoate + 2-Oxoglutarate <=> 2-Oxobutanoate + L-Glutamate (R10991, EC 2.6.1.42). Catalysed by branched-chain amino acid aminotransferase: BSZ04_23460.
  (S)-3-Methyl-2-oxopentanoic acid => (S)-2-Methylbutanoyl-CoA. (S)-3-Methyl-2-oxopentanoic acid + CoA + NAD+ <=> (S)-2-Methylbutanoyl-CoA + CO2 + NADH + H+ (R03171, EC 1.2.1.25). Catalysed by 2-oxoisovalerate dehydrogenase E1 component subunit alpha: BSZ04_00970; 2-oxoisovalerate dehydrogenase E1 component subunit beta: BSZ04_00975; dihydrolipoyl dehydrogenase: BSZ04_10930; 2-oxoisovalerate dehydrogenase E2 component (dihydrolipoyl transacylase): BSZ04_00980.
  Oxaloacetate <=> L-Aspartate. L-Aspartate + 2-Oxoglutarate <=> Oxaloacetate + L-Glutamate (R00355, EC 2.6.1.1). Catalysed by aspartate aminotransferase: BSZ04_08280.
  alpha-Isopropylmalate => (2R,3S)-3-Isopropylmalate. (2R,3S)-3-Isopropylmalate <=> alpha-Isopropylmalate (R10170, EC 4.2.1.33). Catalysed by 3-isopropylmalate/(R)-2-methylmalate dehydratase large subunit: BSZ04_21560; 3-isopropylmalate/(R)-2-methylmalate dehydratase small subunit: BSZ04_21565.
  (2R,3S)-3-Isopropylmalate => 4-Methyl-2-oxopentanoate. (2R,3S)-3-Isopropylmalate + NAD+ <=> 4-Methyl-2-oxopentanoate + CO2 + NADH + H+ (R10052, EC 1.1.1.85). Catalysed by 3-isopropylmalate dehydrogenase: BSZ04_21555.
  4-Methyl-2-oxopentanoate <=> L-Leucine. L-Leucine + 2-Oxoglutarate <=> 4-Methyl-2-oxopentanoate + L-Glutamate (R01090, EC 2.6.1.42). Catalysed by branched-chain amino acid aminotransferase: BSZ04_23460.
  4-Methyl-2-oxopentanoate => 3-Methylbutanoyl-CoA. 4-Methyl-2-oxopentanoate + CoA + NAD+ <=> 3-Methylbutanoyl-CoA + CO2 + NADH + H+ (R01651, EC 1.2.1.25). Catalysed by 2-oxoisovalerate dehydrogenase E1 component subunit alpha: BSZ04_00970; 2-oxoisovalerate dehydrogenase E1 component subunit beta: BSZ04_00975; dihydrolipoyl dehydrogenase: BSZ04_10930; 2-oxoisovalerate dehydrogenase E2 component (dihydrolipoyl transacylase): BSZ04_00980.
  L-Alanine <=> Pyruvate. L-Alanine + Glyoxylate <=> Pyruvate + Glycine (R00369, EC 2.6.1.44, 2.6.1.-). Catalysed by alanine-glyoxylate transaminase / serine-glyoxylate transaminase / serine-pyruvate transaminase: BSZ04_09825; 2-aminoadipate transaminase: BSZ04_06260.
  2-(2'-Methylthio)ethylmalic acid <=> 3-(2'-Methylthio)ethylmalic acid (R08620, EC 4.2.1.170). Catalysed by 3-isopropylmalate/(R)-2-methylmalate dehydratase large subunit: BSZ04_21560.
  Links 2-Oxo-5-methylthiopentanoic acid and Homomethionine. 2-Oxo-5-methylthiopentanoic acid + L-Amino acid <=> Homomethionine + 2-Oxo acid (R08622, EC 2.6.1.-). Catalysed by branched-chain amino acid aminotransferase: BSZ04_23460.
  2-(3'-Methylthio)propylmalic acid <=> 3-(3'-Methylthio)propylmalic acid (R08624, EC 4.2.1.170). Catalysed by 3-isopropylmalate/(R)-2-methylmalate dehydratase large subunit: BSZ04_21560.
  Links 2-Oxo-6-methylthiohexanoic acid and Dihomomethionine. 2-Oxo-6-methylthiohexanoic acid + L-Amino acid <=> Dihomomethionine + 2-Oxo acid (R08626, EC 2.6.1.-). Catalysed by branched-chain amino acid aminotransferase: BSZ04_23460.
  2-(4'-Methylthio)butylmalic acid <=> 3-(4'-Methylthio)butylmalic acid (R08628, EC 4.2.1.170). Catalysed by 3-isopropylmalate/(R)-2-methylmalate dehydratase large subunit: BSZ04_21560.
  2-(5'-Methylthio)pentylmalic acid <=> 3-(5'-Methylthio)pentylmalic acid (R08634, EC 4.2.1.170). Catalysed by 3-isopropylmalate/(R)-2-methylmalate dehydratase large subunit: BSZ04_21560.
  2-(6'-Methylthio)hexylmalic acid <=> 3-(6'-Methylthio)hexylmalic acid (R08641, EC 4.2.1.170). Catalysed by 3-isopropylmalate/(R)-2-methylmalate dehydratase large subunit: BSZ04_21560.
  2-(7'-Methylthio)heptylmalic acid <=> 3-(7'-Methylthio)heptylmalic acid (R08645, EC 4.2.1.170). Catalysed by 3-isopropylmalate/(R)-2-methylmalate dehydratase large subunit: BSZ04_21560.

[Modules complete in this genome]
  Valine/isoleucine biosynthesis, pyruvate => valine / 2-oxobutanoate => isoleucine (M00019)
  Ornithine biosynthesis, glutamate => ornithine (M00028)
  Ectoine biosynthesis, aspartate => ectoine (M00033)
  Citrate cycle, first carbon oxidation, oxaloacetate => 2-oxoglutarate (M00010)
  Citrate cycle, second carbon oxidation, 2-oxoglutarate => oxaloacetate (M00011)
  Leucine biosynthesis, 2-oxoisovalerate => 2-oxoisocaproate (M00432)
  Pyruvate oxidation, pyruvate => acetyl-CoA (M00307)
